Cardiolipin Biosynthesis CL(10:0/10:0/i-13:0/i-19:0) (SMP0175720, PW177412)

Organism: Homo sapiens
Category: Metabolite Pathway / Metabolic

Description
Cardiolipin (CL) is an important component of the inner mitochondrial membrane where it constitutes about 20% of the total lipid composition. It is essential for the optimal function of numerous enzymes that are involved in mitochondrial energy metabolism (Wikipedia). Cardiolipin biosynthesis occurs mainly in the mitochondria, but there also exists an alternative synthesis route for CDP-diacylglycerol that takes place in the endoplasmic reticulum. This second route may supplement this pathway. All membrane-localized enzymes are coloured dark green in the image. First, dihydroxyacetone phosphate (or glycerone phosphate) from glycolysis is used by the cytosolic enzyme glycerol-3-phosphate dehydrogenase [NAD(+)] to synthesize sn-glycerol 3-phosphate. Second, the mitochondrial outer membrane enzyme glycerol-3-phosphate acyltransferase esterifies an acyl-group to the sn-1 position of sn-glycerol 3-phosphate to form 1-acyl-sn-glycerol 3-phosphate (lysophosphatidic acid or LPA). Third, the enzyme 1-acyl-sn-glycerol-3-phosphate acyltransferase converts LPA into phosphatidic acid (PA or 1,2-diacyl-sn-glycerol 3-phosphate) by esterifying an acyl-group to the sn-2 position of the glycerol backbone. PA is then transferred to the inner mitochondrial membrane to continue cardiolipin synthesis. Fourth, magnesium-dependent phosphatidate cytidylyltransferase catalyzes the conversion of PA into CDP-diacylglycerol. Fifth, CDP-diacylglycerol--glycerol-3-phosphate 3-phosphatidyltransferase synthesizes phosphatidylglycerophosphate (PGP). Sixth, phosphatidylglycerophosphatase and protein-tyrosine phosphatase dephosphorylates PGP to form phosphatidylglycerol (PG). Last, cardiolipin synthase catalyzes the synthesis of cardiolipin by transferring a phosphatidyl group from a second CDP-diacylglycerol to PG. It requires a divalent metal cation cofactor.

Proteins
Glycerol-3-phosphate dehydrogenase [NAD(+)], cytoplasmic (GPD1, P21695); 1-Acyl-sn-glycerol-3-phosphate acyltransferase epsilon (AGPAT5, Q9NUQ2); Phosphatidate cytidylyltransferase 2 (CDS2, O95674); CDP-diacylglycerol--glycerol-3-phosphate 3-phosphatidyltransferase, mitochondrial (PGS1, Q32NB8); Phosphatidylglycerophosphatase and protein-tyrosine phosphatase 1 (PTPMT1, Q8WUK0); Cardiolipin synthase (CRLS1, Q9UJA2); Glycerol-3-phosphate acyltransferase

Genes in the diagram
GPAM

Metabolites
CDP-DG(10:0/10:0); CDP-DG(i-13:0/i-19:0); Coenzyme A; Cytidine monophosphate; Cytidine triphosphate; Decanoyl-CoA; Dihydroxyacetone phosphate; Glycerol 3-phosphate; Hydrogen Ion; LysoPA(10:0/0:0); NAD; NADH; PA(10:0/10:0); PG(16:0/16:0); PGP(10:0/10:0); Phosphate; Pyrophosphate; Water

Reactions among these elements
1. Dihydroxyacetone phosphate + NADH => Glycerol 3-phosphate + NAD; enzyme: Glycerol-3-phosphate dehydrogenase [NAD(+)], cytoplasmic (GPD1)
2. Decanoyl-CoA + Glycerol 3-phosphate => Coenzyme A + LysoPA(10:0/0:0); enzyme: Glycerol-3-phosphate acyltransferase (GPAM), glycerol-3-phosphate acyltransferase
3. LysoPA(10:0/0:0) + Decanoyl-CoA => Coenzyme A + PA(10:0/10:0); enzyme: 1-Acyl-sn-glycerol-3-phosphate acyltransferase epsilon

References
PMID 16678169, PMID 21173190, PMID 22409430, PMID 18238778, PMID 16460752, PMID 24549054, PMID 7772607, PMID 14702039, PMID 17974005